One subsystem of AGORA2 Streptococcus agalactiae CCUG 91, a genome-scale metabolic model of Streptococcus agalactiae CCUG 91, version 2.01: 462 reactions and 128 genes (part 1 of 3).

1. Glucuronate transport in via proton symport (in),1-hydroxy S-ibuprofen-glucuronide
   1-hydroxy S-ibuprofen-glucuronide [extracellular space] + H+ [extracellular space] → 1-hydroxy S-ibuprofen-glucuronide [cytosol] + H+ [cytosol]

2. beta-glucuronidase reaction product export,1-hydroxy S-ibuprofen
   1-hydroxy S-ibuprofen [cytosol] → 1-hydroxy S-ibuprofen [extracellular space]

3. Glucuronate transport in via proton symport 1-OH-midazolam-glucuronide
   1-OH-midazolam-glucuronide [extracellular space] + H+ [extracellular space] → 1-OH-midazolam-glucuronide [cytosol] + H+ [cytosol]

4. beta-glucuronidase reaction product export 1-OH-midazolam
   1-OH-midazolam [cytosol] → 1-OH-midazolam [extracellular space]

5. Glucuronate transport in via proton symport 2-hydroxy-atorvastatin-acyl-glucuronide
   2-hydroxy-atorvastatin-acyl-glucuronide [extracellular space] + H+ [extracellular space] → 2-hydroxy-atorvastatin-acyl-glucuronide [cytosol] + H+ [cytosol]

6. beta-glucuronidase reaction product export 2-hydroxy-atorvastatin-acid / ortho-hydroxy-atorvastatin acid
   2-hydroxy-atorvastatin-acid / ortho-hydroxy-atorvastatin acid [cytosol] → 2-hydroxy-atorvastatin-acid / ortho-hydroxy-atorvastatin acid [extracellular space]

7. Glucuronate transport in via proton symport 2-hydroxy-atorvastatin-lactone-glucuronide
   2-hydroxy-atorvastatin-lactone-glucuronide [extracellular space] + H+ [extracellular space] → 2-hydroxy-atorvastatin-lactone-glucuronide [cytosol] + H+ [cytosol]

8. beta-glucuronidase reaction product export 2-hydroxy-atorvastatin-lactone / ortho-hydroxy-atorvastatin lactone
   2-hydroxy-atorvastatin-lactone / ortho-hydroxy-atorvastatin lactone [cytosol] → 2-hydroxy-atorvastatin-lactone / ortho-hydroxy-atorvastatin lactone [extracellular space]

9. Glucuronate transport in via proton symport (in),2-hydroxy S-ibuprofen-glucuronide
   2-hydroxy S-ibuprofen-glucuronide [extracellular space] + H+ [extracellular space] → 2-hydroxy S-ibuprofen-glucuronide [cytosol] + H+ [cytosol]

10. beta-glucuronidase reaction product export,2-hydroxy-S-ibuprofen
   2-hydroxy-S-ibuprofen [cytosol] → 2-hydroxy-S-ibuprofen [extracellular space]

11. Glucuronate transport in via proton symport 2-Hydroxy Carbamazepine Glucuronide
   2-Hydroxy Carbamazepine Glucuronide [extracellular space] + H+ [extracellular space] → 2-Hydroxy Carbamazepine Glucuronide [cytosol] + H+ [cytosol]

12. beta-glucuronidase reaction product export 2-Hydroxycarbamazepine
   2-Hydroxycarbamazepine [cytosol] → 2-Hydroxycarbamazepine [extracellular space]

13. Glucuronate transport in via proton symport 2-Hydroxymetronidazole Glucuronide
   2-Hydroxymetronidazole Glucuronide [extracellular space] + H+ [extracellular space] → 2-Hydroxymetronidazole Glucuronide [cytosol] + H+ [cytosol]

14. beta-glucuronidase reaction product export 2-Hydroxymetronidazole
   2-Hydroxymetronidazole [cytosol] → 2-Hydroxymetronidazole [extracellular space]

15. Glucuronate transport in via proton symport (in),3-hydroxy S-ibuprofen-glucuronide
   3-hydroxy S-ibuprofen-glucuronide [extracellular space] + H+ [extracellular space] → 3-hydroxy S-ibuprofen-glucuronide [cytosol] + H+ [cytosol]

16. beta-glucuronidase reaction product export,3-hydroxy S-ibuprofen
   3-hydroxy S-ibuprofen [cytosol] → 3-hydroxy S-ibuprofen [extracellular space]

17. beta-glucuronidase reaction product export 3-methoxy-acetaminophen
   3-methoxy-acetaminophen [cytosol] → 3-methoxy-acetaminophen [extracellular space]

18. Glucuronate transport in via proton symport 3-Hydroxy Carbamazepine Glucuronide
   3-Hydroxy Carbamazepine Glucuronide [extracellular space] + H+ [extracellular space] → 3-Hydroxy Carbamazepine Glucuronide [cytosol] + H+ [cytosol]

19. beta-glucuronidase reaction product export 3-Hydroxycarbamazepine
   3-Hydroxycarbamazepine [cytosol] → 3-Hydroxycarbamazepine [extracellular space]

20. Glucuronate transport in via proton symport 3-Hydroxydesloratadine Glucuronide
   3-Hydroxydesloratadine Glucuronide [extracellular space] + H+ [extracellular space] → 3-Hydroxydesloratadine Glucuronide [cytosol] + H+ [cytosol]

21. beta-glucuronidase reaction product export 3-Hydroxydesloratadine
   3-Hydroxydesloratadine [cytosol] → 3-Hydroxydesloratadine [extracellular space]

22. Glucuronate transport in via proton symport 3-Hydroxy N-Desethylamiodarone Glucuronide (3-Hydroxy_MDEA_Glc) (M15)
   3-Hydroxy N-Desethylamiodarone Glucuronide (3-Hydroxy_MDEA_Glc) (M15) [extracellular space] + H+ [extracellular space] → 3-Hydroxy N-Desethylamiodarone Glucuronide (3-Hydroxy_MDEA_Glc) (M15) [cytosol] + H+ [cytosol]

23. beta-glucuronidase reaction product export 3-Hydroxy N-Desethylamiodarone (3-Hydroxy_MDEA) (M8)
   3-Hydroxy N-Desethylamiodarone (3-Hydroxy_MDEA) (M8) [cytosol] → 3-Hydroxy N-Desethylamiodarone (3-Hydroxy_MDEA) (M8) [extracellular space]

24. Glucuronate transport in via proton symport 3-Hydroxymorphinan O-Glucuronide
   3-Hydroxymorphinan O-Glucuronide [extracellular space] + H+ [extracellular space] → 3-Hydroxymorphinan O-Glucuronide [cytosol] + H+ [cytosol]

25. beta-glucuronidase reaction product export 3-Hydroxymorphinan
   3-Hydroxymorphinan [cytosol] → 3-Hydroxymorphinan [extracellular space]

26. Glucuronate transport in via proton symport 4-Dehydroxytempol 1-O-Glucuronide
   4-Dehydroxytempol 1-O-Glucuronide [extracellular space] + H+ [extracellular space] → 4-Dehydroxytempol 1-O-Glucuronide [cytosol] + H+ [cytosol]

27. beta-glucuronidase reaction product export 4-Dehydroxytempol
   4-Dehydroxytempol [cytosol] → 4-Dehydroxytempol [extracellular space]

28. Glucuronate transport in via proton symport 4-OH-midazolam-glucuronide
   4-OH-midazolam-glucuronide [extracellular space] + H+ [extracellular space] → 4-OH-midazolam-glucuronide [cytosol] + H+ [cytosol]

29. beta-glucuronidase reaction product export 4-OH-midazolam
   4-OH-midazolam [cytosol] → 4-OH-midazolam [extracellular space]

30. Glucuronate transport in via proton symport 4-Hydroxydiclofenac Glucuronide
   4-Hydroxydiclofenac Glucuronide [extracellular space] + H+ [extracellular space] → 4-Hydroxydiclofenac Glucuronide [cytosol] + H+ [cytosol]

31. beta-glucuronidase reaction product export 4-Hydroxydiclofenac
   4-Hydroxydiclofenac [cytosol] → 4-Hydroxydiclofenac [extracellular space]

32. Glucuronate transport in via proton symport 4-Hydroxybenzyl Ketoprofen Glucuronide
   4-Hydroxybenzyl Ketoprofen Glucuronide [extracellular space] + H+ [extracellular space] → 4-Hydroxybenzyl Ketoprofen Glucuronide [cytosol] + H+ [cytosol]

33. beta-glucuronidase reaction product export 4-Hydroxybenzyl Ketoprofen
   4-Hydroxybenzyl Ketoprofen [cytosol] → 4-Hydroxybenzyl Ketoprofen [extracellular space]

34. Glucuronate transport in via proton symport 4-Hydroxy Levamisole Glucuronide
   4-Hydroxy Levamisole Glucuronide [extracellular space] + H+ [extracellular space] → 4-Hydroxy Levamisole Glucuronide [cytosol] + H+ [cytosol]

35. beta-glucuronidase reaction product export 4-Hydroxy Levamisole (M1)
   4-Hydroxy Levamisole (M1) [cytosol] → 4-Hydroxy Levamisole (M1) [extracellular space]

36. Glucuronate transport in via proton symport 4-Hydroxymethamphetamine Glucuronide
   4-Hydroxymethamphetamine Glucuronide [extracellular space] + H+ [extracellular space] → 4-Hydroxymethamphetamine Glucuronide [cytosol] + H+ [cytosol]

37. beta-glucuronidase reaction product export 4-Hydroxymethamphetamine
   4-Hydroxymethamphetamine [cytosol] → 4-Hydroxymethamphetamine [extracellular space]

38. Glucuronate transport in via proton symport 4-Hydroxypropranolol Glucuronide
   4-Hydroxypropranolol Glucuronide [extracellular space] + H+ [extracellular space] → 4-Hydroxypropranolol Glucuronide [cytosol] + H+ [cytosol]

39. beta-glucuronidase reaction product export 4-Hydroxypropanolol
   4-Hydroxypropanolol [cytosol] → 4-Hydroxypropanolol [extracellular space]

40. Glucuronate transport in via proton symport 4-Hydroxy Triazolam Glucuronide
   4-Hydroxy Triazolam Glucuronide [extracellular space] + H+ [extracellular space] → 4-Hydroxy Triazolam Glucuronide [cytosol] + H+ [cytosol]

41. beta-glucuronidase reaction product export 4-Hydroxytriazolam
   4-Hydroxytriazolam [cytosol] → 4-Hydroxytriazolam [extracellular space]

42. Glucuronate transport in via proton symport 4-Hydroxyvoriconazole Glucuronide
   4-Hydroxyvoriconazole Glucuronide [extracellular space] + H+ [extracellular space] → 4-Hydroxyvoriconazole Glucuronide [cytosol] + H+ [cytosol]

43. beta-glucuronidase reaction product export 4-Hydroxyvoriconazole
   4-Hydroxyvoriconazole [cytosol] → 4-Hydroxyvoriconazole [extracellular space]

44. Glucuronate transport in via proton symport 5-hydroxy-fluvastatin-glucuronide
   5-hydroxy-fluvastatin-glucuronide [extracellular space] + H+ [extracellular space] → 5-hydroxy-fluvastatin-glucuronide [cytosol] + H+ [cytosol]

45. beta-glucuronidase reaction product export 5-hydroxy-fluvastatin
   5-hydroxy-fluvastatin [cytosol] → 5-hydroxy-fluvastatin [extracellular space]

46. Glucuronate transport in via proton symport 5-Hydroxy-Sulfapyridine-O-Glucuronide
   5-Hydroxy-Sulfapyridine-O-Glucuronide [extracellular space] + H+ [extracellular space] → 5-Hydroxy-Sulfapyridine-O-Glucuronide [cytosol] + H+ [cytosol]

47. beta-glucuronidase reaction product export 5-Hydroxy-Sulfapyridine
   5-Hydroxy-Sulfapyridine [cytosol] → 5-Hydroxy-Sulfapyridine [extracellular space]

48. Glucuronate transport in via proton symport 6-beta-OH-gliclazide-glucuronide
   6-beta-OH-gliclazide-glucuronide [extracellular space] + H+ [extracellular space] → 6-beta-OH-gliclazide-glucuronide [cytosol] + H+ [cytosol]

49. beta-glucuronidase reaction product export 6-beta-OH-gliclazide
   6-beta-OH-gliclazide [cytosol] → 6-beta-OH-gliclazide [extracellular space]

50. Glucuronate transport in via proton symport 6-hydroxy-fluvastatin-glucuronide
   6-hydroxy-fluvastatin-glucuronide [extracellular space] + H+ [extracellular space] → 6-hydroxy-fluvastatin-glucuronide [cytosol] + H+ [cytosol]

51. beta-glucuronidase reaction product export 6-hydroxy-fluvastatin
   6-hydroxy-fluvastatin [cytosol] → 6-hydroxy-fluvastatin [extracellular space]

52. Glucuronate transport in via proton symport (in),7-beta-OH-gliclazide-glucuronide
   7-beta-OH-gliclazide-glucuronide [extracellular space] + H+ [extracellular space] → 7-beta-OH-gliclazide-glucuronide [cytosol] + H+ [cytosol]

53. beta-glucuronidase reaction product export,7-beta-OH-gliclazide
   7-beta-OH-gliclazide [cytosol] → 7-beta-OH-gliclazide [extracellular space]

54. Glucuronate transport in via proton symport 7-hydroxy-Efavirenz Glucuronide
   7-hydroxy-Efavirenz Glucuronide [extracellular space] + H+ [extracellular space] → 7-hydroxy-Efavirenz Glucuronide [cytosol] + H+ [cytosol]

55. beta-glucuronidase reaction product export 7-hydroxy-Efavirenz
   7-hydroxy-Efavirenz [cytosol] → 7-hydroxy-Efavirenz [extracellular space]

56. Glucuronate transport in via proton symport 8 14-Dihydroxyefavirenz Glucuronide
   8,14-Dihydroxyefavirenz Glucuronide [extracellular space] + H+ [extracellular space] → 8,14-Dihydroxyefavirenz Glucuronide [cytosol] + H+ [cytosol]

57. beta-glucuronidase reaction product export 8 14-Dihydroxyefavirenz
   8,14-Dihydroxyefavirenz [cytosol] → 8,14-Dihydroxyefavirenz [extracellular space]

58. Glucuronate transport in via proton symport 8-hydroxy-Efavirenz Glucuronide
   8-hydroxy-Efavirenz Glucuronide [extracellular space] + H+ [extracellular space] → 8-hydroxy-Efavirenz Glucuronide [cytosol] + H+ [cytosol]

59. beta-glucuronidase reaction product export 8-hydroxy-Efavirenz
   8-hydroxy-Efavirenz [cytosol] → 8-hydroxy-Efavirenz [extracellular space]

60. Acetaldehyde Reversible Transport
   Acetaldehyde [extracellular space] ⇌ Acetaldehyde [cytosol]
   MetaNetX MNXR95212

61. N-acetylglucosamine transport via proton symport irreversible
   N-acetyl-D-glucosamine [extracellular space] + H+ [extracellular space] → N-acetyl-D-glucosamine [cytosol] + H+ [cytosol]

62. N-Acetyl-D-glucosamine transport via PEP:Pyr PTS, EC 2.7.1.69
   N-acetyl-D-glucosamine [extracellular space] + Phosphoenolpyruvate [cytosol] → N-acetyl-D-glucosamine 6-phosphate(2-) [cytosol] + Pyruvate [cytosol]
   Genes: unknown genes and SAG0049_RS119315
   MetaNetX MNXR81468

63. Glucuronate transport in via proton symport Acetaminophen glucuronide
   Acetaminophen glucuronide [extracellular space] + H+ [extracellular space] → Acetaminophen glucuronide [cytosol] + H+ [cytosol]

64. Glucuronate transport in via proton symport Acetaminophen Glucuronide
   Acetaminophen Glucuronide [extracellular space] + H+ [extracellular space] → Acetaminophen Glucuronide [cytosol] + H+ [cytosol]

65. beta-glucuronidase reaction product export Acetaminophen
   acetaminophen/ paracetamol [cytosol] → acetaminophen/ paracetamol [extracellular space]

66. N-acetylneuraminic acid uptake via ABC transporter
   N-acetylneuraminate [extracellular space] + ATP [cytosol] + H2O [cytosol] → N-acetylneuraminate [cytosol] + ADP [cytosol] + H+ [cytosol] + phosphate [cytosol]

67. R acetoin diffusion
   (R)-Acetoin [extracellular space] ⇌ (R)-Acetoin [cytosol]

68. Glucuronate transport in via proton symport Acetyl 4-Aminobenzoylglycine Glucuronide
   Acetyl 4-Aminobenzoylglycine Glucuronide [extracellular space] + H+ [extracellular space] → Acetyl 4-Aminobenzoylglycine Glucuronide [cytosol] + H+ [cytosol]

69. beta-glucuronidase reaction product export Acetyl 4-Aminobenzoylglycine
   Acetyl 4-Aminobenzoylglycine [cytosol] → Acetyl 4-Aminobenzoylglycine [extracellular space]

70. acetate transporter
   Acetate [extracellular space] ⇌ Acetate [cytosol]

71. Adenosylcobalamin transport via ABC system
   Adenosylcobalamin [extracellular space] + ATP [cytosol] + H2O [cytosol] → Adenosylcobalamin [cytosol] + ADP [cytosol] + H+ [cytosol] + phosphate [cytosol]
   Genes: 1105252.3.462_58.peg
   MetaNetX MNXR79875

72. L-alanyl-L-aspartate transport via ABC system
   L-alanyl-L-aspartate [extracellular space] + ATP [cytosol] + H2O [cytosol] → ADP [cytosol] + L-alanyl-L-aspartate [cytosol] + H+ [cytosol] + phosphate [cytosol]
   Genes: SAG0049_RS111745 or (SAG0049_RS111735 or SAG0049_RS120265) or (SAG0049_RS111740 or SAG0049_RS120270) or SAG0049_RS111725
   MetaNetX MNXR66728

73. L-alanyl-L-glutamine transport via ABC system
   L-alanyl-L-glutamine [extracellular space] + ATP [cytosol] + H2O [cytosol] → ADP [cytosol] + L-alanyl-L-glutamine [cytosol] + H+ [cytosol] + phosphate [cytosol]
   Genes: SAG0049_RS111745 or (SAG0049_RS120265 or SAG0049_RS111735) or (SAG0049_RS120270 or SAG0049_RS111740) or SAG0049_RS111725
   MetaNetX MNXR66733

74. L-alanyl-L-glutamate transport via ABC system
   L-alanyl-L-glutamate [extracellular space] + ATP [cytosol] + H2O [cytosol] → ADP [cytosol] + L-alanyl-L-glutamate [cytosol] + H+ [cytosol] + phosphate [cytosol]
   Genes: SAG0049_RS111745 or (SAG0049_RS120265 or SAG0049_RS111735) or (SAG0049_RS111740 or SAG0049_RS120270) or SAG0049_RS111725
   MetaNetX MNXR27782

75. L-alanylglycine transport via ABC system
   L-alanylglycine [extracellular space] + ATP [cytosol] + H2O [cytosol] → ADP [cytosol] + L-alanylglycine [cytosol] + H+ [cytosol] + phosphate [cytosol]
   Genes: SAG0049_RS111745 or (SAG0049_RS111735 or SAG0049_RS120265) or (SAG0049_RS111740 or SAG0049_RS120270) or SAG0049_RS111725
   MetaNetX MNXR66734

76. L-alanyl-L-histidine transport via ABC system
   L-alanyl-L-histidine [extracellular space] + ATP [cytosol] + H2O [cytosol] → ADP [cytosol] + L-alanyl-L-histidine [cytosol] + H+ [cytosol] + phosphate [cytosol]
   Genes: SAG0049_RS111745 or (SAG0049_RS111735 or SAG0049_RS120265) or (SAG0049_RS120270 or SAG0049_RS111740) or SAG0049_RS111725
   MetaNetX MNXR66735

77. L-alanyl-L-leucine transport via ABC system
   L-alanyl-L-leucine [extracellular space] + ATP [cytosol] + H2O [cytosol] → ADP [cytosol] + L-alanyl-L-leucine [cytosol] + H+ [cytosol] + phosphate [cytosol]
   Genes: SAG0049_RS111745 or (SAG0049_RS111735 or SAG0049_RS120265) or (SAG0049_RS111740 or SAG0049_RS120270) or SAG0049_RS111725
   MetaNetX MNXR66736

78. L-alanyl-L-threonine transport via ABC system
   L-alanyl-L-threonine [extracellular space] + ATP [cytosol] + H2O [cytosol] → ADP [cytosol] + L-alanyl-L-threonine [cytosol] + H+ [cytosol] + phosphate [cytosol]
   Genes: SAG0049_RS111745 or (SAG0049_RS120265 or SAG0049_RS111735) or (SAG0049_RS111740 or SAG0049_RS120270) or SAG0049_RS111725
   MetaNetX MNXR79909

79. L-Alanine Reversible Transport via Proton Symport
   L-alanine [extracellular space] + H+ [extracellular space] ⇌ L-alanine [cytosol] + H+ [cytosol]
   MetaNetX MNXR95704

80. Glucuronate transport in via proton symport 4-Hydroxyalprazolam Glucuronide
   4-Hydroxyalprazolam Glucuronide [extracellular space] + H+ [extracellular space] → 4-Hydroxyalprazolam Glucuronide [cytosol] + H+ [cytosol]

81. beta-glucuronidase reaction product export 4-Hydroxyalprazolam
   4-Hydroxyalprazolam [cytosol] → 4-Hydroxyalprazolam [extracellular space]

82. Glucuronate transport in via proton symport Alpha-Hydroxyalprazolam Glucuronide
   Alpha-Hydroxyalprazolam Glucuronide [extracellular space] + H+ [extracellular space] → Alpha-Hydroxyalprazolam Glucuronide [cytosol] + H+ [cytosol]

83. beta-glucuronidase reaction product export Alpha-Hydroxyalprazolam
   Alpha-Hydroxyalprazolam [cytosol] → Alpha-Hydroxyalprazolam [extracellular space]

84. Glucuronate transport in via proton symport Desmethylalfentanil Glucuronide (AM14 Glucuronide)
   Desmethylalfentanil Glucuronide (AM14 Glucuronide) [extracellular space] + H+ [extracellular space] → Desmethylalfentanil Glucuronide (AM14 Glucuronide) [cytosol] + H+ [cytosol]

85. beta-glucuronidase reaction product export Desmethylalfentanil (AM14)
   Desmethylalfentanil (AM14) [cytosol] → Desmethylalfentanil (AM14) [extracellular space]

86. beta-glucuronidase reaction product export AM1c (cyclosporine)
   AM1c (cyclosporine) [cytosol] → AM1c (cyclosporine) [extracellular space]

87. Glucuronate transport in via proton symport AM1c-glucuronide (cyclosporine)
   AM1c-glucuronide (cyclosporine) [extracellular space] + H+ [extracellular space] → AM1c-glucuronide (cyclosporine) [cytosol] + H+ [cytosol]

88. Glucuronate transport in via proton symport N-(4-Hydroxyphenyl)Propanamide Glucuronide (AM5 Glucuronide)
   N-(4-Hydroxyphenyl)Propanamide Glucuronide (AM5 Glucuronide) [extracellular space] + H+ [extracellular space] → N-(4-Hydroxyphenyl)Propanamide Glucuronide (AM5 Glucuronide) [cytosol] + H+ [cytosol]

89. beta-glucuronidase reaction product export N-(4-Hydroxyphenyl)Propanamide (AM5)
   N-(4-Hydroxyphenyl)Propanamide (AM5) [cytosol] → N-(4-Hydroxyphenyl)Propanamide (AM5) [extracellular space]

90. Glucuronate transport in via proton symport Desmethylnoralfentanil Glucuronide (AM6 Glucuronide)
   Desmethylnoralfentanil Glucuronide (AM6 Glucuronide) [extracellular space] + H+ [extracellular space] → Desmethylnoralfentanil Glucuronide (AM6 Glucuronide) [cytosol] + H+ [cytosol]

91. beta-glucuronidase reaction product export Desmethylnoralfentanil (AM6)
   Desmethylnoralfentanil (AM6) [cytosol] → Desmethylnoralfentanil (AM6) [extracellular space]

92. Glucuronate transport in via proton symport Carboxylamiodarone Glucuronide (M19)
   Carboxylamiodarone Glucuronide (M19) [extracellular space] + H+ [extracellular space] → Carboxylamiodarone Glucuronide (M19) [cytosol] + H+ [cytosol]

93. beta-glucuronidase reaction product export Carboxylamiodarone (M12)
   Carboxylamiodarone (M12) [cytosol] → Carboxylamiodarone (M12) [extracellular space]

94. Glucuronate transport in via proton symport Amiodarone Glucuronide (M16)
   Amiodarone Glucuronide (M16) [extracellular space] + H+ [extracellular space] → Amiodarone Glucuronide (M16) [cytosol] + H+ [cytosol]

95. beta-glucuronidase reaction product export Amiodarone
   Amiodarone [cytosol] → Amiodarone [extracellular space]

96. Glucuronate transport in via proton symport Amantadine M6 Glucuronide
   Amantadine M6 Glucuronide [extracellular space] + H+ [extracellular space] → Amantadine M6 Glucuronide [cytosol] + H+ [cytosol]

97. beta-glucuronidase reaction product export Oxidation Product Of M3 M6
   Oxidation Product Of M3 M6 [cytosol] → Oxidation Product Of M3 M6 [extracellular space]

98. Glucuronate transport in via proton symport 4-Aminobenzoylglycine Glucuronide
   4-Aminobenzoylglycine Glucuronide [extracellular space] + H+ [extracellular space] → 4-Aminobenzoylglycine Glucuronide [cytosol] + H+ [cytosol]

99. beta-glucuronidase reaction product export 4-Aminobenzoylglycine
   4-Aminobenzoylglycine [cytosol] → 4-Aminobenzoylglycine [extracellular space]

100. arbutin transport via PEP:Pyr PTS
   Arbutin [extracellular space] + Phosphoenolpyruvate [cytosol] → Arbutin 6-phosphate [cytosol] + Pyruvate [cytosol]
   Genes: (SAG0049_RS119465 or SAG0049_RS116535) and (SAG0049_RS119465 or SAG0049_RS116535) and SAG0049_RS119315 and (SAG0049_RS116535 or SAG0049_RS119465) and unknown gene
   MetaNetX MNXR27756

101. L-arabinose transport via ABC system, EC 3.6.3.17
   L-arabinose [extracellular space] + ATP [cytosol] + H2O [cytosol] → ADP [cytosol] + L-arabinose [cytosol] + H+ [cytosol] + phosphate [cytosol]
   Genes: SAG0049_RS117095
   MetaNetX MNXR774

102. L-arginine transport via ABC system, EC 3.6.3.21
   L-arginine [extracellular space] + ATP [cytosol] + H2O [cytosol] → ADP [cytosol] + L-arginine [cytosol] + H+ [cytosol] + phosphate [cytosol]
   Genes: 1105252.3.2116_30.peg
   MetaNetX MNXR785

103. Y+Lat2 Utilized Transport
   L-arginine [extracellular space] + Ornithine [cytosol] ⇌ L-arginine [cytosol] + Ornithine [extracellular space]
   Genes: 1105252.3.2033.peg or 1105252.3.2075.peg
   MetaNetX MNXR30738

104. L arginine transport in via proton symport
   L-arginine [extracellular space] + H+ [extracellular space] → L-arginine [cytosol] + H+ [cytosol]
   MetaNetX MNXR786

105. arsenobetaine transport in via ABC system
   Arsenobetaine [extracellular space] + ATP [cytosol] + H2O [cytosol] → ADP [cytosol] + Arsenobetaine [cytosol] + H+ [cytosol] + phosphate [cytosol]
   Genes: SAG0049_RS116720 and SAG0049_RS116725 and SAG0049_RS116720
   MetaNetX MNXR79898

106. L-asparagine reversible transport via proton symport
   L-asparagine [extracellular space] + H+ [extracellular space] ⇌ L-asparagine [cytosol] + H+ [cytosol]
   MetaNetX MNXR849

107. L-aspartate reversible transport via proton symport
   L-aspartate [extracellular space] + H+ [extracellular space] ⇌ L-aspartate [cytosol] + H+ [cytosol]
   MetaNetX MNXR873

108. beta-glucuronidase reaction product export atorvastatin-acid
   atorvastatin-acid [cytosol] → atorvastatin-acid [extracellular space]

109. Glucuronate transport in via proton symport atorvastatin-acyl-glucuronide / G2
   atorvastatin-acyl-glucuronide / G2 [extracellular space] + H+ [extracellular space] → atorvastatin-acyl-glucuronide / G2 [cytosol] + H+ [cytosol]

110. Glucuronate transport in via proton symport atorvastatin-ether-glucuronide -G1
   atorvastatin-ether-glucuronide -G1 [extracellular space] + H+ [extracellular space] → atorvastatin-ether-glucuronide -G1 [cytosol] + H+ [cytosol]

111. Glucuronate transport in via proton symport atorvastatin-lactone-ether-glucuronide / G3
   atorvastatin-lactone-ether-glucuronide / G3 [extracellular space] + H+ [extracellular space] → atorvastatin-lactone-ether-glucuronide / G3 [cytosol] + H+ [cytosol]

112. beta-glucuronidase reaction product export atorvastatin-lactone
   atorvastatin-lactone [cytosol] → atorvastatin-lactone [extracellular space]

113. Glucuronate transport in via proton symport Bis-(P-Hydroxy-Phenyl)-Pyridyl-2-Methane Glucuronide
   Bis-(P-Hydroxy-Phenyl)-Pyridyl-2-Methane Glucuronide [extracellular space] + H+ [extracellular space] → Bis-(P-Hydroxy-Phenyl)-Pyridyl-2-Methane Glucuronide [cytosol] + H+ [cytosol]

114. beta-glucuronidase reaction product export (Bis-(P-Hydroxyphenyl)-Pyridyl-2-Methane
   (Bis-(P-Hydroxyphenyl)-Pyridyl-2-Methane [cytosol] → (Bis-(P-Hydroxyphenyl)-Pyridyl-2-Methane [extracellular space]

115. beta-glucuronidase reaction product export BILR 355
   BILR 355 [cytosol] → BILR 355 [extracellular space]

116. Glucuronate transport in via proton symport BILR M10
   BILR M10 [extracellular space] + H+ [extracellular space] → BILR M10 [cytosol] + H+ [cytosol]

117. Glucuronate transport in via proton symport BILR M12
   BILR M12 [extracellular space] + H+ [extracellular space] → BILR M12 [cytosol] + H+ [cytosol]

118. beta-glucuronidase reaction product export BILR M14
   BILR M14 [cytosol] → BILR M14 [extracellular space]

119. Glucuronate transport in via proton symport BILR M15
   BILR M15 [extracellular space] + H+ [extracellular space] → BILR M15 [cytosol] + H+ [cytosol]

120. Glucuronate transport in via proton symport BILR M16
   BILR M16 [extracellular space] + H+ [extracellular space] → BILR M16 [cytosol] + H+ [cytosol]

121. beta-glucuronidase reaction product export BILR M7
   BILR M7 [cytosol] → BILR M7 [extracellular space]

122. Glucuronate transport in via proton symport Bosentan Glucuronide
   Bosentan Glucuronide [extracellular space] + H+ [extracellular space] → Bosentan Glucuronide [cytosol] + H+ [cytosol]

123. beta-glucuronidase reaction product export Bosentan
   Bosentan [cytosol] → Bosentan [extracellular space]

124. Glucuronate transport in via proton symport Benzoic Acid Glucuronide
   Benzoic Acid Glucuronide [extracellular space] + H+ [extracellular space] → Benzoic Acid Glucuronide [cytosol] + H+ [cytosol]

125. beta-glucuronidase reaction product export Benzoate
   benzoate [cytosol] → benzoate [extracellular space]

126. Glucuronate transport in via proton symport (in),S-carboxy ibuprofen glucuronide
   S-carboxy ibuprofen glucuronide [extracellular space] + H+ [extracellular space] → S-carboxy ibuprofen glucuronide [cytosol] + H+ [cytosol]

127. beta-glucuronidase reaction product export,S-carboxy ibuprofen
   S-carboxy ibuprofen [cytosol] → S-carboxy ibuprofen [extracellular space]

128. Calcium transport via proton antiport, irreversible
   calcium(2+) [extracellular space] + H+ [cytosol] → calcium(2+) [cytosol] + H+ [extracellular space]
   MetaNetX MNXR1036

129. Glucuronate transport in via proton symport Carbamazepine Glucuronide
   Carbamazepine Glucuronide [extracellular space] + H+ [extracellular space] → Carbamazepine Glucuronide [cytosol] + H+ [cytosol]

130. beta-glucuronidase reaction product export Carbamazepine
   Carbamazepine [cytosol] → Carbamazepine [extracellular space]

131. cadmium transport out via ABC system, EC 3.6.3.3, 3.6.3.46
   ATP [cytosol] + Cadmium [cytosol] + H2O [cytosol] → ADP [cytosol] + Cadmium [extracellular space] + H+ [cytosol] + phosphate [cytosol]
   Genes: SAG0049_RS118430 or SAG0049_RS118405 or SAG0049_RS118395
   MetaNetX MNXR19981

132. cadmium transport out via antiport, reversible
   Cadmium [cytosol] + H+ [extracellular space] + potassium [extracellular space] ⇌ Cadmium [extracellular space] + H+ [cytosol] + potassium [cytosol]
   Genes: SAG0049_RS118495
   MetaNetX MNXR79902

133. potassium transport via uniport reversible (facilitated diffusion)
   potassium [extracellular space] ⇌ potassium [cytosol]
   MetaNetX MNXR3189

134. potassium proton antiporter irreversible
   H+ [extracellular space] + potassium [cytosol] → H+ [cytosol] + potassium [extracellular space]
   Genes: (SAG0049_RS113080 or SAG0049_RS113265) or (SAG0049_RS113270 or SAG0049_RS113075)

135. Zinc transport out via antiport
   H+ [extracellular space] + potassium [extracellular space] + Zinc [cytosol] ⇌ H+ [cytosol] + potassium [cytosol] + Zinc [extracellular space]
   Genes: SAG0049_RS118495
   MetaNetX MNXR27629

136. zinc transport via ABC system, EC 3.6.3.5
   ATP [cytosol] + H2O [cytosol] + Zinc [extracellular space] → ADP [cytosol] + H+ [cytosol] + phosphate [cytosol] + Zinc [cytosol]
   Genes: SAG0049_RS114380 and unknown gene and SAG0049_RS114375
   MetaNetX MNXR5385

137. Glucuronate transport in via proton symport CD6168 Glucuronide
   CD6168 Glucuronide [extracellular space] + H+ [extracellular space] → CD6168 Glucuronide [cytosol] + H+ [cytosol]

138. beta-glucuronidase reaction product export CD6168
   CD6168 [cytosol] → CD6168 [extracellular space]

139. cellobiose transport via PEPPyr PTS
   cellobiose [extracellular space] + Phosphoenolpyruvate [cytosol] → 6-Phospho-beta-D-glucosyl-(1,4)-D-glucose [cytosol] + Pyruvate [cytosol]
   Genes: (SAG0049_RS116315 and SAG0049_RS116305) or SAG0049_RS116310
   MetaNetX MNXR66727

140. L-cysteinylglycine transport via ABC system
   ATP [cytosol] + L-cysteinylglycine [extracellular space] + H2O [cytosol] → ADP [cytosol] + L-cysteinylglycine [cytosol] + H+ [cytosol] + phosphate [cytosol]
   Genes: SAG0049_RS111745 or (SAG0049_RS111735 or SAG0049_RS120265) or (SAG0049_RS120270 or SAG0049_RS111740) or SAG0049_RS111725
   MetaNetX MNXR1130

141. Glucuronate transport in via proton symport Chloramphenicol 3-Glucuronide
   Chloramphenicol 3-Glucuronide [extracellular space] + H+ [extracellular space] → Chloramphenicol 3-Glucuronide [cytosol] + H+ [cytosol]

142. beta-glucuronidase reaction product export Chloramphenicol
   Chloramphenicol [cytosol] → Chloramphenicol [extracellular space]

143. choline transport via ABC system
   ATP [cytosol] + Choline [extracellular space] + H2O [cytosol] → ADP [cytosol] + Choline [cytosol] + H+ [cytosol] + phosphate [cytosol]
   Genes: SAG0049_RS113920 and SAG0049_RS113935 and SAG0049_RS113930 and SAG0049_RS113925
   MetaNetX MNXR1145

144. Choline ABC transport
   ATP [cytosol] + Choline sulfate [extracellular space] + H2O [cytosol] → ADP [cytosol] + Choline sulfate [cytosol] + H+ [cytosol] + phosphate [cytosol]
   Genes: SAG0049_RS113920 and SAG0049_RS113935 and SAG0049_RS113930 and SAG0049_RS113925
   MetaNetX MNXR1157

145. Glucuronate transport in via proton symport Carboxycelecoxib Glucuronide
   Carboxycelecoxib Glucuronide [extracellular space] + H+ [extracellular space] → Carboxycelecoxib Glucuronide [cytosol] + H+ [cytosol]

146. beta-glucuronidase reaction product export Carboxycelecoxib
   Carboxycelecoxib [cytosol] → Carboxycelecoxib [extracellular space]

147. Glucuronate transport in via proton symport Celecoxib Glucuronide
   Celecoxib Glucuronide [extracellular space] + H+ [extracellular space] → Celecoxib Glucuronide [cytosol] + H+ [cytosol]

148. beta-glucuronidase reaction product export Celecoxib
   Celecoxib [cytosol] → Celecoxib [extracellular space]

149. beta-glucuronidase reaction product export Clopidogrel Carboxylic Acid
   Clopidogrel Carboxylic Acid [cytosol] → Clopidogrel Carboxylic Acid [extracellular space]

150. Glucuronate transport in via proton symport Clopidogrel Acyl-Beta-D-Glucuronide
   Clopidogrel Acyl-Beta-D-Glucuronide [extracellular space] + H+ [extracellular space] → Clopidogrel Acyl-Beta-D-Glucuronide [cytosol] + H+ [cytosol]

151. CO2 Transporter via Diffusion
   CO2 [extracellular space] ⇌ CO2 [cytosol]
   MetaNetX MNXR96810

152. cobalt transport in/out via permease (no H+)
   Co2+ [cytosol] ⇌ Co2+ [extracellular space]
   Genes: SAG0049_RS115825 or SAG0049_RS112725 or SAG0049_RS119060
   MetaNetX MNXR82021

153. L-carnitine transport via ABC system
   ATP [cytosol] + L-Carnitine [extracellular space] + H2O [cytosol] → ADP [cytosol] + L-Carnitine [cytosol] + H+ [cytosol] + phosphate [cytosol]
   Genes: SAG0049_RS113925 and SAG0049_RS113930 and SAG0049_RS113935 and SAG0049_RS113920
   MetaNetX MNXR93923

154. beta-glucuronidase reaction product export cerivastatin-M1
   cerivastatin-M1 [cytosol] → cerivastatin-M1 [extracellular space]

155. beta-glucuronidase reaction product export cerivastatin-M23
   cerivastatin-M23 [cytosol] → cerivastatin-M23 [extracellular space]

156. Crotono-betaine ABC transport
   ATP [cytosol] + crotonobetaine [extracellular space] + H2O [cytosol] → ADP [cytosol] + crotonobetaine [cytosol] + H+ [cytosol] + phosphate [cytosol]
   Genes: SAG0049_RS116720 and SAG0049_RS116725 and SAG0049_RS116720
   MetaNetX MNXR1315

157. Glucuronate transport in via proton symport cerivastatin-M1-glucuronide
   cerivastatin-M1-glucuronide [extracellular space] + H+ [extracellular space] → cerivastatin-M1-glucuronide [cytosol] + H+ [cytosol]

Subsystem: Transport, extracellular